A KEGG organism pathway
Organism: Sinorhizobium meliloti Rm41 (Prokaryotes > Bacteria > Alphaproteobacteria > Sinorhizobium) (part 3 of 3)
Genes are placed on KEGG's reference pathway by orthology. The organism may not use every step.

[Further reactions]
  O-Succinyl-L-homoserine + Hydrogen sulfide <=> L-Homocysteine + Succinate (R01288, EC 2.5.1.48, 2.5.1.-). Catalysed by cystathionine gamma-synthase: metB (BN406_03211); O-succinylhomoserine sulfhydrylase: metZ (BN406_00155).
  3-Oxoadipate <=> 2-Maleylacetate. 3-Oxoadipate + NAD+ <=> 2-Maleylacetate + NADH + H+ (R02988, EC 1.3.1.32). Catalysed by maleylacetate reductase: tftE (BN406_06708).
  3-Oxoadipate <=> 2-Maleylacetate. 3-Oxoadipate + NADP+ <=> 2-Maleylacetate + NADPH + H+ (R02989, EC 1.3.1.32). Catalysed by maleylacetate reductase: tftE.
  3-Oxoadipate <=> 3-Oxoadipyl-CoA. Succinyl-CoA + 3-Oxoadipate <=> Succinate + 3-Oxoadipyl-CoA (R02990, EC 2.8.3.6). Catalysed by 3-oxoadipate CoA-transferase, alpha subunit: pcaI (BN406_06724); 3-oxoadipate CoA-transferase, beta subunit: pcaJ (BN406_06725).
  Nitrogen <=> Ammonia. 16 ATP + Nitrogen + 8 Reduced ferredoxin + 8 H+ + 16 H2O <=> 16 Orthophosphate + 16 ADP + 8 Oxidized ferredoxin + 2 Ammonia + Hydrogen (R05185, EC 1.18.6.1). Catalysed by nitrogenase molybdenum-iron protein alpha chain: nifD1; nitrogenase iron protein NifH: nifH; nitrogenase molybdenum-iron protein beta chain: nifK1.
  Thiosulfate <=> Sulfite. Thiosulfate + Cyanide ion <=> Sulfite + Thiocyanate (R01931, EC 2.8.1.1). Catalysed by thiosulfate/3-mercaptopyruvate sulfurtransferase: STR1 (BN406_01359), thtR (BN406_05676).
  Carbamoyl phosphate <=> Ammonia + CO2. ATP + Ammonia + HCO3- <=> ADP + Carbamoyl phosphate + H2O (R00150, EC 2.7.2.2). Catalysed by carbamate kinase: arcC (BN406_04165).
  D-Glucose 1-phosphate <=> UDP-glucose. UTP + D-Glucose 1-phosphate <=> Diphosphate + UDP-glucose (R00289, EC 2.7.7.9). Catalysed by UTP--glucose-1-phosphate uridylyltransferase: exoN (BN406_02665), exoN (BN406_05584).
  UDP-glucose <=> UDP-glucuronate. UDP-glucose + H2O + 2 NAD+ <=> UDP-glucuronate + 2 NADH + 2 H+ (R00286, EC 1.1.1.22). Catalysed by UDPglucose 6-dehydrogenase: rkpK (BN406_00817).
  O-Phospho-L-serine <=> L-Serine. O-Phospho-L-serine + H2O <=> L-Serine + Orthophosphate (R00582, EC 3.1.3.3). Catalysed by phosphoserine phosphatase: serB (BN406_01941).
  Ethanol <=> Acetaldehyde. Ethanol + NADP+ <=> Acetaldehyde + NADPH + H+ (R00746, EC 1.1.1.2). Catalysed by alcohol dehydrogenase (NADP+): adhC2 (BN406_02549).
  Ethanol <=> Acetaldehyde. Ethanol + NAD+ <=> Acetaldehyde + NADH + H+ (R00754, EC 1.1.1.1). Catalysed by alcohol dehydrogenase: BN406_00627; S-(hydroxymethyl)glutathione dehydrogenase / alcohol dehydrogenase: adhI; alcohol dehydrogenase, propanol-preferring: BN406_00627, adhA1 (BN406_04098), adhA3 (BN406_04429).
  D-Fructose 1-phosphate <=> Glycerone phosphate. D-Fructose 1-phosphate <=> Glycerone phosphate + D-Glyceraldehyde (R02568, EC 4.1.2.13). Catalysed by fructose-bisphosphate aldolase, class I: fbaB, fda; fructose-bisphosphate aldolase, class II: fba, cbbA.
  alpha-D-Glucose <=> beta-D-Glucose (R01602, EC 5.1.3.3). Catalysed by aldose 1-epimerase: galM (BN406_02981), BN406_05048.
  D-Glucono-1,5-lactone <=> D-Gluconic acid. D-Glucono-1,5-lactone + H2O <=> D-Gluconic acid (R01519, EC 3.1.1.17). Catalysed by gluconolactonase: BN406_04976, BN406_06225.
  beta-D-Glucose <=> beta-D-Glucose 6-phosphate. ATP + beta-D-Glucose <=> ADP + beta-D-Glucose 6-phosphate (R01600, EC 2.7.1.2). Catalysed by glucokinase: glk (BN406_03292).
  alpha-D-Glucose <=> alpha-D-Glucose 6-phosphate. ATP + alpha-D-Glucose <=> ADP + alpha-D-Glucose 6-phosphate (R01786, EC 2.7.1.2). Catalysed by glucokinase: glk.
  D-Glucose 1-phosphate <=> alpha-D-Glucose 6-phosphate (R00959, EC 5.4.2.2). Catalysed by phosphoglucomutase: pgm (BN406_02703).
  myo-Inositol <=> 2,4,6/3,5-Pentahydroxycyclohexanone. myo-Inositol + NAD+ <=> 2,4,6/3,5-Pentahydroxycyclohexanone + NADH + H+ (R01183, EC 1.1.1.18). Catalysed by myo-inositol 2-dehydrogenase / D-chiro-inositol 1-dehydrogenase: idhA (BN406_05481), idhA (BN406_06727), iolG1 (BN406_06786).
  2,4,6/3,5-Pentahydroxycyclohexanone <=> 3D-3,5/4-Trihydroxycyclohexane-1,2-dione. 2,4,6/3,5-Pentahydroxycyclohexanone <=> 3D-3,5/4-Trihydroxycyclohexane-1,2-dione + H2O (R02782, EC 4.2.1.44). Catalysed by inosose dehydratase: mocC (BN406_03483).
  3D-3,5/4-Trihydroxycyclohexane-1,2-dione <=> 5-Deoxy-D-glucuronate. 3D-3,5/4-Trihydroxycyclohexane-1,2-dione + H2O <=> 5-Deoxy-D-glucuronate (R08603, EC 3.7.1.22). Catalysed by 3D-(3,5/4)-trihydroxycyclohexane-1,2-dione acylhydrolase (decyclizing): iolD2 (BN406_03484).
  5-Deoxy-D-glucuronate <=> 2-Deoxy-5-keto-D-gluconic acid (R08503, EC 5.3.1.30). Catalysed by 5-deoxy-glucuronate isomerase: iolB (BN406_03482).
  2-Deoxy-5-keto-D-gluconic acid <=> 2-Deoxy-5-keto-D-gluconic acid 6-phosphate. 2-Deoxy-5-keto-D-gluconic acid + ATP <=> 2-Deoxy-5-keto-D-gluconic acid 6-phosphate + ADP (R05661, EC 2.7.1.92). Catalysed by 5-dehydro-2-deoxygluconokinase: iolC (BN406_03485).
  Benzoyl phosphate <=> Benzoate. Benzoyl phosphate + H2O <=> Benzoate + Orthophosphate (R01421, EC 3.6.1.7). Catalysed by acylphosphatase: BN406_05204.
  D-Glucuronate <=> D-Fructuronate (R01482, EC 5.3.1.12). Catalysed by glucuronate isomerase: uxaC.
  Pyridoxine <=> Pyridoxal. Pyridoxine + NADP+ <=> Pyridoxal + NADPH + H+ (R01708, EC 1.1.1.65). Catalysed by pyridoxine 4-dehydrogenase: ydbC (BN406_04350).
  Pyridoxamine <=> Pyridoxal. Pyridoxamine + H2O + Oxygen <=> Pyridoxal + Ammonia + Hydrogen peroxide (R01710, EC 1.4.3.5). Catalysed by pyridoxamine 5'-phosphate oxidase: pdxH (BN406_00550), pdxH (BN406_06687).
  Pyridoxine <=> Pyridoxal. Pyridoxine + Oxygen <=> Pyridoxal + Hydrogen peroxide (R01711, EC 1.4.3.5). Catalysed by pyridoxamine 5'-phosphate oxidase: pdxH.
  L-Homoserine <=> O-Phospho-L-homoserine. ATP + L-Homoserine <=> ADP + O-Phospho-L-homoserine (R01771, EC 2.7.1.39). Catalysed by homoserine kinase type II: thrB (BN406_00568).
  O-Phospho-L-homoserine <=> L-Threonine. O-Phospho-L-homoserine + H2O <=> L-Threonine + Orthophosphate (R01466, EC 4.2.3.1). Catalysed by threonine synthase: thrC (BN406_00577).
  L-Threonine <=> Glycine. L-Threonine <=> Glycine + Acetaldehyde (R00751, EC 4.1.2.48). Catalysed by threonine aldolase: BN406_02670.
  L-Homoserine <=> L-Aspartate 4-semialdehyde. L-Homoserine + NAD+ <=> L-Aspartate 4-semialdehyde + NADH + H+ (R01773, EC 1.1.1.3). Catalysed by homoserine dehydrogenase: BN406_01464.
  L-Homoserine <=> L-Aspartate 4-semialdehyde. L-Homoserine + NADP+ <=> L-Aspartate 4-semialdehyde + NADPH + H+ (R01775, EC 1.1.1.3). Catalysed by homoserine dehydrogenase: BN406_01464.
  L-Homoserine <=> O-Succinyl-L-homoserine. Succinyl-CoA + L-Homoserine <=> CoA + O-Succinyl-L-homoserine (R01777, EC 2.3.1.46). Catalysed by homoserine O-succinyltransferase/O-acetyltransferase: metA (BN406_02980).
  Pectate <=> 4-(4-Deoxy-alpha-D-gluc-4-enuronosyl)-D-galacturonate. Pectate <=> 4-(4-Deoxy-alpha-D-gluc-4-enuronosyl)-D-galacturonate + Pectate (R02361, EC 4.2.2.2). Catalysed by pectate lyase: BN406_05911.
  L-Rhamnose <=> L-Rhamnulose (R02437, EC 5.3.1.14). Catalysed by L-rhamnose isomerase / sugar isomerase: BN406_00243.
  L-Rhamnofuranose <=> L-Rhamnono-1,4-lactone. L-Rhamnofuranose + NAD+ <=> L-Rhamnono-1,4-lactone + NADH + H+ (R03942, EC 1.1.1.173). Catalysed by L-rhamnose 1-dehydrogenase: fabG1 (BN406_03597).
  2,4-Diketo-3-deoxy-L-fuconate <=> (S)-Lactate. 2,4-Diketo-3-deoxy-L-fuconate + H2O <=> (S)-Lactate + Pyruvate (R10691, EC 3.7.1.26). Catalysed by 2,4-didehydro-3-deoxy-L-rhamnonate hydrolase: BN406_05959.
  D-Mannonate <=> D-Fructuronate. D-Mannonate + NAD+ <=> D-Fructuronate + NADH + H+ (R02454, EC 1.1.1.57). Catalysed by fructuronate reductase: uxuB (BN406_05257).
  Trimethylamine N-oxide <=> Dimethylamine. Trimethylamine N-oxide <=> Dimethylamine + Formaldehyde (R02512, EC 4.1.2.32). Catalysed by trimethylamine-oxide aldolase: BN406_03238.
  epsilon-Caprolactone <=> 6-Hydroxyhexanoic acid. epsilon-Caprolactone + H2O <=> 6-Hydroxyhexanoic acid (R03751, EC 3.1.1.17). Catalysed by gluconolactonase: BN406_04976, BN406_06225.
  N-Succinyl-LL-2,6-diaminoheptanedioate <=> LL-2,6-Diaminoheptanedioate. N-Succinyl-LL-2,6-diaminoheptanedioate + H2O <=> Succinate + LL-2,6-Diaminoheptanedioate (R02734, EC 3.5.1.18). Catalysed by succinyl-diaminopimelate desuccinylase: dapE (BN406_00056).
  LL-2,6-Diaminoheptanedioate <=> meso-2,6-Diaminoheptanedioate (R02735, EC 5.1.1.7). Catalysed by diaminopimelate epimerase: dapF (BN406_03040).
  meso-2,6-Diaminoheptanedioate <=> L-Lysine. meso-2,6-Diaminoheptanedioate <=> L-Lysine + CO2 (R00451, EC 4.1.1.20). Catalysed by diaminopimelate decarboxylase: lysA (BN406_02507), BN406_06110.
  L-Fuculose 1-phosphate <=> (S)-Lactaldehyde + Glycerone phosphate. L-Fuculose 1-phosphate <=> Glycerone phosphate + (S)-Lactaldehyde (R02262, EC 4.1.2.17). Catalysed by L-fuculose-phosphate aldolase: fucA1 (BN406_02057), BN406_06195.
  2-Carboxy-2,5-dihydro-5-oxofuran-2-acetate <=> 3-Carboxy-cis,cis-muconate (R03307, EC 5.5.1.2). Catalysed by 3-carboxy-cis,cis-muconate cycloisomerase: BN406_05219.
  2-Carboxy-2,5-dihydro-5-oxofuran-2-acetate <=> 2-Oxo-2,3-dihydrofuran-5-acetate. 2-Carboxy-2,5-dihydro-5-oxofuran-2-acetate <=> 2-Oxo-2,3-dihydrofuran-5-acetate + CO2 (R03470, EC 4.1.1.44). Catalysed by 4-carboxymuconolactone decarboxylase: BN406_03587, BN406_03860, BN406_05216, BN406_06721.
  D-Allose <=> D-Allose 6-phosphate. ATP + D-Allose <=> ADP + D-Allose 6-phosphate (R03576, EC 2.7.1.55). Catalysed by allose kinase: BN406_03000.
  D-Allose 6-phosphate <=> D-Allulose 6-phosphate (R09030, EC 5.3.1.6). Catalysed by ribose 5-phosphate isomerase B: BN406_06301.
  3-Hydroxy-3-(4-methylpent-3-en-1-yl)glutaryl-CoA <=> 7-Methyl-3-oxo-6-octenoyl-CoA. 3-Hydroxy-3-(4-methylpent-3-en-1-yl)glutaryl-CoA <=> 7-Methyl-3-oxo-6-octenoyl-CoA + Acetate (R08090, EC 4.1.3.4). Catalysed by hydroxymethylglutaryl-CoA lyase: HMGCL (BN406_05948).
  (2E)-5-Methylhexa-2,4-dienoyl-CoA <=> 3-Hydroxy-5-methylhex-4-enoyl-CoA. (2E)-5-Methylhexa-2,4-dienoyl-CoA + H2O <=> 3-Hydroxy-5-methylhex-4-enoyl-CoA (R08093, EC 4.2.1.17). Catalysed by enoyl-CoA hydratase: fadB1; 3-hydroxyacyl-CoA dehydrogenase / enoyl-CoA hydratase / 3-hydroxybutyryl-CoA epimerase: fadB.
  3-Hydroxy-5-methylhex-4-enoyl-CoA <=> 5-Methyl-3-oxo-4-hexenoyl-CoA. 3-Hydroxy-5-methylhex-4-enoyl-CoA + NAD+ <=> 5-Methyl-3-oxo-4-hexenoyl-CoA + NADH + H+ (R08094, EC 1.1.1.35). Catalysed by 3-hydroxyacyl-CoA dehydrogenase / enoyl-CoA hydratase / 3-hydroxybutyryl-CoA epimerase: fadB.
  2-Chloromaleylacetate <=> 2-Maleylacetate. 2-Chloromaleylacetate + NADH <=> 2-Maleylacetate + NAD+ + Cl- (R05355, EC 1.3.1.32). Catalysed by maleylacetate reductase: tftE.
  2-Aminoethylphosphonate <=> Phosphonoacetaldehyde. 2-Aminoethylphosphonate + Pyruvate <=> Phosphonoacetaldehyde + L-Alanine (R04152, EC 2.6.1.37). Catalysed by 2-aminoethylphosphonate-pyruvate transaminase: phnW (BN406_05687).
  O-Phospho-L-serine <=> 3-Phosphonooxypyruvate. O-Phospho-L-serine + 2-Oxoglutarate <=> 3-Phosphonooxypyruvate + L-Glutamate (R04173, EC 2.6.1.52). Catalysed by phosphoserine aminotransferase: serC (BN406_02588).
  2,3,4,5-Tetrahydrodipicolinate <=> (2S,4S)-4-Hydroxy-2,3,4,5-tetrahydrodipicolinate. 2,3,4,5-Tetrahydrodipicolinate + NAD+ + H2O <=> (2S,4S)-4-Hydroxy-2,3,4,5-tetrahydrodipicolinate + NADH + H+ (R04198, EC 1.17.1.8). Catalysed by 4-hydroxy-tetrahydrodipicolinate reductase: dapB (BN406_03294).
  2,3,4,5-Tetrahydrodipicolinate <=> (2S,4S)-4-Hydroxy-2,3,4,5-tetrahydrodipicolinate. 2,3,4,5-Tetrahydrodipicolinate + NADP+ + H2O <=> (2S,4S)-4-Hydroxy-2,3,4,5-tetrahydrodipicolinate + NADPH + H+ (R04199, EC 1.17.1.8). Catalysed by 4-hydroxy-tetrahydrodipicolinate reductase: dapB.
  Protoanemonin <=> cis-Acetylacrylate. Protoanemonin + H2O <=> cis-Acetylacrylate (R05510, EC 3.1.1.45). Catalysed by carboxymethylenebutenolidase: yghX (BN406_00419).
  2-Bromomaleylacetate <=> 2-Maleylacetate. 2-Bromomaleylacetate + NADH + H+ <=> 2-Maleylacetate + NAD+ + Bromide (R07781, EC 1.3.1.32). Catalysed by maleylacetate reductase: tftE.
  2,3,4,5-Tetrahydrodipicolinate <=> N-Succinyl-2-L-amino-6-oxoheptanedioate. Succinyl-CoA + 2,3,4,5-Tetrahydrodipicolinate + H2O <=> CoA + N-Succinyl-2-L-amino-6-oxoheptanedioate (R04365, EC 2.3.1.117). Catalysed by 2,3,4,5-tetrahydropyridine-2,6-dicarboxylate N-succinyltransferase: dapD (BN406_00064).
  N-Succinyl-LL-2,6-diaminoheptanedioate <=> N-Succinyl-2-L-amino-6-oxoheptanedioate. N-Succinyl-LL-2,6-diaminoheptanedioate + 2-Oxoglutarate <=> N-Succinyl-2-L-amino-6-oxoheptanedioate + L-Glutamate (R04475, EC 2.6.1.17). Catalysed by acetylornithine/N-succinyldiaminopimelate aminotransferase: argD (BN406_00150).
  cis-4-Carboxymethylenebut-2-en-4-olide <=> 2-Maleylacetate. cis-4-Carboxymethylenebut-2-en-4-olide + H2O <=> 2-Maleylacetate (R03893, EC 3.1.1.45). Catalysed by carboxymethylenebutenolidase: yghX.
  3-Sulfocatechol <=> 2-Hydroxymuconate. 3-Sulfocatechol + Oxygen + H2O <=> 2-Hydroxymuconate + Sulfite (R07795, EC 1.13.11.2). Catalysed by catechol 2,3-dioxygenase: BN406_00642.
  Chloroacetaldehyde <=> Chloroacetic acid. Chloroacetaldehyde + NAD+ + H2O <=> Chloroacetic acid + NADH + H+ (R05286, EC 1.2.1.3). Catalysed by aldehyde dehydrogenase (NAD+): BN406_02352, BN406_03510, BN406_03712, aldA, BN406_05853.
  Chloroacetic acid <=> Glycolate. Chloroacetic acid + H2O <=> Glycolate + Hydrochloric acid (R05287, EC 3.8.1.2). Catalysed by 2-haloacid dehalogenase: dhe (BN406_00625), BN406_04761, BN406_04859.
  trans-3-Chloro-2-propene-1-ol <=> trans-3-Chloroallyl aldehyde. trans-3-Chloro-2-propene-1-ol + NAD+ <=> trans-3-Chloroallyl aldehyde + NADH + H+ (R05233, EC 1.1.1.1). Catalysed by alcohol dehydrogenase: BN406_00627; S-(hydroxymethyl)glutathione dehydrogenase / alcohol dehydrogenase: adhI; alcohol dehydrogenase, propanol-preferring: BN406_00627, adhA1, adhA3.
  trans-3-Chloroallyl aldehyde <=> trans-3-Chloroacrylic acid. trans-3-Chloroallyl aldehyde + H2O <=> trans-3-Chloroacrylic acid + 2 H+ (R05237, EC 1.2.1.3). Catalysed by aldehyde dehydrogenase (NAD+): BN406_02352, BN406_03510, BN406_03712, aldA, BN406_05853.
  cis-3-Chloro-2-propene-1-ol <=> cis-3-Chloroallyl aldehyde. cis-3-Chloro-2-propene-1-ol + NAD+ <=> cis-3-Chloroallyl aldehyde + NADH + H+ (R05234, EC 1.1.1.1). Catalysed by alcohol dehydrogenase: BN406_00627; S-(hydroxymethyl)glutathione dehydrogenase / alcohol dehydrogenase: adhI; alcohol dehydrogenase, propanol-preferring: BN406_00627, adhA1, adhA3.
  cis-3-Chloroallyl aldehyde <=> cis-3-Chloroacrylic acid. cis-3-Chloroallyl aldehyde + H2O <=> cis-3-Chloroacrylic acid + 2 H+ (R05238, EC 1.2.1.3). Catalysed by aldehyde dehydrogenase (NAD+): BN406_02352, BN406_03510, BN406_03712, aldA, BN406_05853.
  3-Vinylcatechol <=> 2-Hydroxy-6-oxoocta-2,4,7-trienoate. 3-Vinylcatechol + Oxygen <=> 2-Hydroxy-6-oxoocta-2,4,7-trienoate (R05404, EC 1.13.11.2). Catalysed by catechol 2,3-dioxygenase: BN406_00642.
  Phenylpropanoate <=> cis-3-(Carboxy-ethyl)-3,5-cyclo-hexadiene-1,2-diol. Phenylpropanoate + Oxygen + NADH + H+ <=> cis-3-(Carboxy-ethyl)-3,5-cyclo-hexadiene-1,2-diol + NAD+ (R06782, EC 1.14.12.19). Catalysed by 3-phenylpropionate/trans-cinnamate dioxygenase ferredoxin reductase component: BN406_00447, BN406_02372, BN406_02376, andAa; 3-phenylpropionate/trans-cinnamate dioxygenase ferredoxin component: BN406_02375, mocE.
  4-Chlorocatechol <=> 5-Chloro-2-hydroxymuconic semialdehyde. 4-Chlorocatechol + Oxygen <=> 5-Chloro-2-hydroxymuconic semialdehyde (R05406, EC 1.13.11.2). Catalysed by catechol 2,3-dioxygenase: BN406_00642.
  Lactoyl-CoA <=> (S)-Lactate. Lactoyl-CoA + Acetate <=> (S)-Lactate + Acetyl-CoA (R05508, EC 2.8.3.1). Catalysed by propionate CoA-transferase: BN406_03100, BN406_04505.
  cis-2-Chloro-4-carboxymethylenebut-2-en-1,4-olide <=> 2-Chloromaleylacetate. cis-2-Chloro-4-carboxymethylenebut-2-en-1,4-olide + H2O <=> 2-Chloromaleylacetate (R05511, EC 3.1.1.45). Catalysed by carboxymethylenebutenolidase: yghX.
  trans-4-Carboxymethylenebut-2-en-4-olide <=> 2-Maleylacetate. trans-4-Carboxymethylenebut-2-en-4-olide + H2O <=> 2-Maleylacetate (R06838, EC 3.1.1.45). Catalysed by carboxymethylenebutenolidase: yghX.
  D-Mannonate <=> 2-Dehydro-3-deoxy-D-gluconate. D-Mannonate <=> 2-Dehydro-3-deoxy-D-gluconate + H2O (R05606, EC 4.2.1.8). Catalysed by mannonate dehydratase: uxuA (BN406_06232).
  Trimethylamine N-oxide <=> Trimethylamine. Trimethylamine + NADPH + H+ + Oxygen <=> Trimethylamine N-oxide + NADP+ + H2O (R05623, EC 1.14.13.148). Catalysed by trimethylamine monooxygenase: BN406_03237.
  2,5-Dichloro-carboxymethylenebut-2-en-4-olide <=> 2,5-Dichloro-4-oxohex-2-enedioate. 2,5-Dichloro-carboxymethylenebut-2-en-4-olide + H2O <=> 2,5-Dichloro-4-oxohex-2-enedioate (R06835, EC 3.1.1.45). Catalysed by carboxymethylenebutenolidase: yghX.
  2,5-Dichloro-4-oxohex-2-enedioate <=> 2-Chloro-3-oxoadipate. 2,5-Dichloro-4-oxohex-2-enedioate + 2 NADH + 2 H+ <=> 2-Chloro-3-oxoadipate + Hydrochloric acid + 2 NAD+ (R06848, EC 1.3.1.32). Catalysed by maleylacetate reductase: tftE.
  1-Hydroxymethylnaphthalene <=> 1-Naphthaldehyde. 1-Hydroxymethylnaphthalene + NAD+ <=> 1-Naphthaldehyde + NADH + H+ (R06917, EC 1.1.1.1). Catalysed by alcohol dehydrogenase: BN406_00627; S-(hydroxymethyl)glutathione dehydrogenase / alcohol dehydrogenase: adhI; alcohol dehydrogenase, propanol-preferring: BN406_00627, adhA1, adhA3.
  (2-Naphthyl)methanol <=> 2-Naphthaldehyde. (2-Naphthyl)methanol + NAD+ <=> 2-Naphthaldehyde + NADH + H+ (R06927, EC 1.1.1.1). Catalysed by alcohol dehydrogenase: BN406_00627; S-(hydroxymethyl)glutathione dehydrogenase / alcohol dehydrogenase: adhI; alcohol dehydrogenase, propanol-preferring: BN406_00627, adhA1, adhA3.
  Phenylacetonitrile <=> 2-Phenylacetamide. Phenylacetonitrile + H2O <=> 2-Phenylacetamide (R07854, EC 4.2.1.84). Catalysed by nitrile hydratase subunit alpha: nthA; nitrile hydratase subunit beta: nthB.
  2-Phenylacetamide <=> Phenylacetic acid. 2-Phenylacetamide + H2O <=> Phenylacetic acid + Ammonia (R02540, EC 3.5.1.4). Catalysed by amidase: BN406_03520, BN406_04031, BN406_04489, BN406_06699, BN406_06704.
  Bromoxynil <=> 3,5-Dibromo-4-hydroxybenzamide. Bromoxynil + H2O <=> 3,5-Dibromo-4-hydroxybenzamide (R07780, EC 4.2.1.84). Catalysed by nitrile hydratase subunit alpha: nthA; nitrile hydratase subunit beta: nthB.
  Benzonitrile <=> Benzamide. Benzonitrile + H2O <=> Benzamide (R05596, EC 4.2.1.84). Catalysed by nitrile hydratase subunit alpha: nthA; nitrile hydratase subunit beta: nthB.
  Benzamide <=> Benzoate. Benzamide + H2O <=> Benzoate + Ammonia (R05590, EC 3.5.1.4). Catalysed by amidase: BN406_03520, BN406_04031, BN406_04489, BN406_06699, BN406_06704.
  Trinitrotoluene <=> 4-Hydroxylamino-2,6-dinitrotoluene. Trinitrotoluene + 2 NADPH + 2 H+ <=> 4-Hydroxylamino-2,6-dinitrotoluene + 2 NADP+ + H2O (R08014, EC 1.-.-.-). Catalysed by N-ethylmaleimide reductase: nemA (BN406_01297), OPR1 (BN406_04611).
  Trinitrotoluene <=> 4-Hydroxylamino-2,6-dinitrotoluene. Trinitrotoluene + 2 NADH + 2 H+ <=> 4-Hydroxylamino-2,6-dinitrotoluene + 2 NAD+ + H2O (R08017, EC 1.-.-.-). Catalysed by N-ethylmaleimide reductase: nemA, OPR1.
  Trinitrotoluene <=> 2-Hydroxylamino-4,6-dinitrotoluene. Trinitrotoluene + 2 NADH + 2 H+ <=> 2-Hydroxylamino-4,6-dinitrotoluene + 2 NAD+ + H2O (R08042, EC 1.-.-.-). Catalysed by N-ethylmaleimide reductase: nemA, OPR1.
  5-Fluoromuconolactone <=> 2-Maleylacetate. 5-Fluoromuconolactone + H2O <=> 2-Maleylacetate + Hydrofluoric acid (R08120, EC 3.1.1.45). Catalysed by carboxymethylenebutenolidase: yghX.
  4-Fluoromuconolactone <=> 2-Maleylacetate. 4-Fluoromuconolactone + H2O <=> 2-Maleylacetate + Hydrofluoric acid (R08121, EC 3.1.1.45). Catalysed by carboxymethylenebutenolidase: yghX.
  L-Fucose <=> L-Fucono-1,5-lactone. L-Fucose + NAD+ <=> L-Fucono-1,5-lactone + NADH + H+ (R08926, EC 1.1.1.122). Catalysed by D-threo-aldose 1-dehydrogenase: pld1 (BN406_03154), pld1 (BN406_04502), BN406_06705.
  L-Fuconate <=> 2-Dehydro-3-deoxy-L-fuconate. L-Fuconate <=> 2-Dehydro-3-deoxy-L-fuconate + H2O (R03688, EC 4.2.1.68). Catalysed by L-fuconate dehydratase: enosf1 (BN406_05958).
  2-Dehydro-3-deoxy-L-fuconate <=> 2,4-Diketo-3-deoxy-L-fuconate. 2-Dehydro-3-deoxy-L-fuconate + NAD+ <=> 2,4-Diketo-3-deoxy-L-fuconate + NADH + H+ (R10690, EC 1.1.1.434). Catalysed by 2-dehydro-3-deoxy-L-fuconate 4-dehydrogenase: Bdh2 (BN406_05960).
  2,3,5-Trichlorodienelactone <=> 2,3,5-Trichloromaleylacetate. 2,3,5-Trichlorodienelactone + H2O <=> 2,3,5-Trichloromaleylacetate (R09136, EC 3.1.1.45). Catalysed by carboxymethylenebutenolidase: yghX.
  2,3,5-Trichloromaleylacetate <=> 2,4-Dichloro-3-oxoadipate. 2,3,5-Trichloromaleylacetate + 2 NADH + 2 H+ <=> 2,4-Dichloro-3-oxoadipate + 2 NAD+ + Hydrochloric acid (R09137, EC 1.3.1.32). Catalysed by maleylacetate reductase: tftE.
  2,3,5-Trichloromaleylacetate <=> 2,4-Dichloro-3-oxoadipate. 2,3,5-Trichloromaleylacetate + 2 NADPH + 2 H+ <=> 2,4-Dichloro-3-oxoadipate + 2 NADP+ + Hydrochloric acid (R09138, EC 1.3.1.32). Catalysed by maleylacetate reductase: tftE.
  3-Chloro-2-methyldienelactone <=> 3-Chloro-2-methylmaleylacetate. 3-Chloro-2-methyldienelactone + H2O <=> 3-Chloro-2-methylmaleylacetate (R09220, EC 3.1.1.45). Catalysed by carboxymethylenebutenolidase: yghX.
  2-Chloro-5-methyl-cis-dienelactone <=> 2-Chloro-5-methylmaleylacetate. 2-Chloro-5-methyl-cis-dienelactone + H2O <=> 2-Chloro-5-methylmaleylacetate (R09222, EC 3.1.1.45). Catalysed by carboxymethylenebutenolidase: yghX.
  2-Chloro-5-methylmaleylacetate <=> 5-Methylmaleylacetate. 2-Chloro-5-methylmaleylacetate + NADH + H+ <=> 5-Methylmaleylacetate + NAD+ + Hydrochloric acid (R09223, EC 1.3.1.32). Catalysed by maleylacetate reductase: tftE.
  5-Methylmaleylacetate <=> 2-Methyl-3-oxoadipate. 5-Methylmaleylacetate + NADH + H+ <=> 2-Methyl-3-oxoadipate + NAD+ (R09224, EC 1.3.1.32). Catalysed by maleylacetate reductase: tftE.
  D-erythro-3-Hydroxyaspartate <=> Glyoxylate + Glycine. D-erythro-3-Hydroxyaspartate <=> Glycine + Glyoxylate (R09718, EC 4.1.3.41). Catalysed by 3-hydroxy-D-aspartate aldolase: BN406_06800.
  1D-chiro-Inositol <=> 1-Keto-D-chiro-inositol. 1D-chiro-Inositol + NAD+ <=> 1-Keto-D-chiro-inositol + NADH + H+ (R09951, EC 1.1.1.369). Catalysed by myo-inositol 2-dehydrogenase / D-chiro-inositol 1-dehydrogenase: idhA, iolG1.
  1-Keto-D-chiro-inositol <=> 2,4,6/3,5-Pentahydroxycyclohexanone (R09952, EC 5.3.99.11). Catalysed by 2-keto-myo-inositol isomerase: BN406_05281.
  Methanesulfonic acid <=> Sulfite. Methanesulfonic acid + Reduced FMN + Oxygen <=> FMN + Sulfite + H2O + Formaldehyde (R10206, EC 1.14.14.34, 1.14.14.5). Catalysed by FMN reductase: BN406_05221.
  L-Rhamnose <=> L-Rhamnono-1,4-lactone. L-Rhamnose + NADP+ <=> L-Rhamnono-1,4-lactone + NADPH + H+ (R10788, EC 1.1.1.377, 1.1.1.378). Catalysed by L-rhamnose 1-dehydrogenase: fabG1.
  L-Rhamnose <=> L-Rhamnono-1,4-lactone. L-Rhamnose + NAD+ <=> L-Rhamnono-1,4-lactone + NADH + H+ (R10995, EC 1.1.1.378). Catalysed by L-rhamnose 1-dehydrogenase: fabG1.
  D-erythro-3-Hydroxyaspartate <=> Iminoaspartate. D-erythro-3-Hydroxyaspartate <=> Iminoaspartate + H2O (R13464, EC 4.2.1.184). Catalysed by (3S)-3-hydroxy-D-aspartate dehydratase: srr (BN406_06799).

[Other genes on the map]
  kduI1 (BN406_04964): 4-deoxy-L-threo-5-hexosulose-uronate ketol-isomerase 1 [K01815; EC 5.3.1.17]
  kduI2 (BN406_05736): 4-deoxy-L-threo-5-hexosulose-uronate ketol-isomerase 2 [K01815; EC 5.3.1.17]
  BN406_00122: hypothetical protein [K02431; EC 5.1.3.29]
  BN406_05852: transporter [K02431; EC 5.1.3.29]
  fdx (BN406_01547): ferredoxin, 2FE-2S FDII electron transport IRON-sulfur protein [K04755]
  BN406_05738: pectin degradation protein [K26933; EC 4.2.99.25]
  ocd3 (BN406_06801): ornithine cyclodeaminase [K28178; EC 1.4.1.29]

The pathway described above: Microbial metabolism in diverse environments - Sinorhizobium meliloti Rm41
KEGG pathway smi01120

[Modules complete in this genome]
  Pentose phosphate pathway (Pentose phosphate cycle) (M00004)
  Pentose phosphate pathway, oxidative phase, glucose-6P => ribulose-5P (M00006)
  Pentose phosphate pathway, non-oxidative phase, fructose-6P => ribose-5P (M00007)
  Entner-Doudoroff pathway, glucose-6P => glyceraldehyde-3P + pyruvate (M00008)
  Denitrification, nitrate => nitrogen (M00529)
  Assimilatory nitrate reduction, nitrate => ammonia (M00531)
  Phosphate acetyltransferase-acetate kinase pathway, acetyl-CoA => acetate (M00579)
  Reductive pentose phosphate cycle (Calvin cycle) (M00165)
  CAM (Crassulacean acid metabolism), light (M00169)
  Nitrogen fixation, nitrogen => ammonia (M00175)
  Ectoine degradation, ectoine => aspartate (M00919)

[Related pathways]
  Glycolysis / Gluconeogenesis; Citrate cycle (TCA cycle); Pentose phosphate pathway; Fructose and mannose metabolism; Ascorbate and aldarate metabolism; Purine metabolism; Glycine, serine and threonine metabolism; Lysine biosynthesis; Lysine degradation; Tyrosine metabolism; Phenylalanine metabolism; Chlorocyclohexane and chlorobenzene degradation; Benzoate degradation; Fluorobenzoate degradation; Phosphonate and phosphinate metabolism; Inositol phosphate metabolism; Pyruvate metabolism; Xylene degradation; Toluene degradation; Chloroalkane and chloroalkene degradation; Naphthalene degradation; Aminobenzoate degradation; Glyoxylate and dicarboxylate metabolism; Nitrotoluene degradation; Styrene degradation; Methane metabolism; Carbon fixation by Calvin cycle; Other carbon fixation pathways; Vitamin B6 metabolism; Nicotinate and nicotinamide metabolism; Atrazine degradation; Pinene, camphor and geraniol degradation; Nitrogen metabolism; Sulfur metabolism; Caprolactam degradation
